Generated by homology with MetaCyc database (JunGeng/Microbiota-D3): palmitoleate biosynthesis I (from (5Z)-dodec-5-enoate)
Organism: Megasphaera elsdenii
4 reactions and 2 genes.

- 3-oxo-cis-D9-hexadecenoyl-ACPs + NADPH + H+ -> 3-hydroxy-cis-D9-hexaecenoyl-ACPs + NADP+ in the system. 3-oxo-cis-Delta9-hexadecenoyl-[acp] reductase (EC 1.1.1.100), encoded by WP_014015040.1.
- 3-hydroxy-cis-D9-hexaecenoyl-ACPs -> O-[S-(2E,9Z-hexadecadienoylpantetheine)-4'-phosphoryl]-L-serine residue + H2O in the system. 3-hydroxy cis Delta9-hexadecenoyl-[acp] dehydratase (EC 4.2.1.59), encoded by WP_014015064.1.
- 3-oxo-cis-D7-tetradecenoyl-ACPs + NADPH + H+ -> 3-hydroxy-cis-D7-tetraecenoyl-ACPs + NADP+ in the system. 3-oxo-cis-Delta7-tetradecenoyl-[acp] reductase (EC 1.1.1.100), encoded by WP_014015040.1.
- 3-hydroxy-cis-D7-tetraecenoyl-ACPs -> Trans-D2-cis-D7-tetradecenoyl-ACPs + H2O in the system. 3-hydroxy cis Delta7-tetradecenoyl-[acp] dehydratase (EC 4.2.1.59), encoded by WP_014015064.1.